One subsystem of bin78.mdl (vicru93/Community-scale-metabolic-modelling-in-AD), a genome-scale metabolic model of an organism or community that the file does not name: 4 reactions and 11 genes.
The model file names no subsystems; reactions are grouped by the subsystem or pathway that their identifiers have in BiGG, VMH, KEGG or MetaCyc, so a group may be only a fragment of its pathway.

reaction | equation | compartment | EC | gene rule | PMID
ATP phosphohydrolase (molybdate-importing) | H2O [cytosol] + ATP [cytosol] + Molybdate [extracellular space] → ADP [cytosol] + Phosphate [cytosol] + H+ [cytosol] + Molybdate [cytosol] | several | 3.6.3.29 | bin78.fa_assembly.RAST.CDS.1761 and bin78.fa_assembly.RAST.CDS.1761_mRNA | -
adenylyl-molybdopterin:molybdate molybdate transferase (AMP-forming) | H+ + Molybdate + 5'-O-{[({[(5aR,8R,9aR)-2-amino-4-oxo-6-sulfanyl-7-sulfido-3,5,5a,8,9a,10-hexahydro-4H-pyrano[3,2-g]pteridin-8-yl]methoxy}phosphinato)oxy]phosphinato}adenosine → H2O + AMP + Mo-molybdopterin | cytosol | 2.10.1.1 | bin78.fa_assembly.RAST.CDS.40 and bin78.fa_assembly.RAST.CDS.39 and bin78.fa_assembly.RAST.CDS.938_mRNA and bin78.fa_assembly.RAST.CDS.938 and bin78.fa_assembly.RAST.CDS.39_mRNA | -
[c0] | H2O + (8S)-3',8-cyclo-7,8-dihydroguanosine 5'-triphosphate ⇌ PPi + 8-amino-2,12,12-trihydroxy-4,4a,5a,6,9,10,11,11a,12,12a-decahydro-[1,3,2]dioxaphosphinino[4',5':5,6]pyrano[3,2-g]pteridine 2-oxide | cytosol | 4.6.1.17 | bin78.fa_assembly.RAST.CDS.42_mRNA and bin78.fa_assembly.RAST.CDS.42 | -
ATP:molybdopterin adenylyltransferase | ATP + Molybdopterin ⇌ PPi + 5'-O-{[({[(5aR,8R,9aR)-2-amino-4-oxo-6-sulfanyl-7-sulfido-3,5,5a,8,9a,10-hexahydro-4H-pyrano[3,2-g]pteridin-8-yl]methoxy}phosphinato)oxy]phosphinato}adenosine | cytosol | 2.7.7.75 | bin78.fa_assembly.RAST.CDS.43 and bin78.fa_assembly.RAST.CDS.43_mRNA | -

Subsystem: molybdenum cofactor biosynthesis